One subsystem of Gut microbiome atlas model msp_1793, a genome-scale metabolic model of Prevotella denticola (metagenomic species pangenome msp_1793): 13 reactions.
The model file names no subsystems; reactions are grouped by the subsystem or pathway that their identifiers have in BiGG, VMH, KEGG or MetaCyc, so a group may be only a fragment of its pathway.

reaction | equation | compartment | EC | gene rule | PMID
2-Acetolactate pyruvate-lyase (carboxylating) | 2 Pyruvate + H+ → CO2 + ALCTT | cytosol | 2.2.1.6, 4.1.3.18 | - | -
2,3-Dihydroxy-3-methylbutanoate hydro-lyase | 2,3-Dihydroxy-isovalerate → H2O + 3-Methyl-2-oxobutanoate | cytosol | 4.2.1.9 | - | -
5,10-Methylenetetrahydrofolate:3-methyl-2-oxobutanoate | H2O + 3-Methyl-2-oxobutanoate + 5-10-Methylenetetrahydrofolate ⇌ Tetrahydrofolate + 2-Dehydropantoate | cytosol | 2.1.2.11 | - | -
(R)-Pantoate:NADP+ 2-oxidoreductase | NADPH + H+ + 2-Dehydropantoate → NADP + Pantoate | cytosol | 1.1.1.169 | - | -
ATP:pantothenate 4'-phosphotransferase | ATP + Pantetheine → ADP + Phosphopantetheine | cytosol | 2.7.1.33, 2.7.1.34 | - | -
ATP:pantetheine-4'-phosphate adenylyltransferase | ATP + Phosphopantetheine ⇌ PPi + Dephospho-CoA | cytosol | 2.7.7.3 | - | -
ATP:dephospho-CoA 3'-phosphotransferase | ATP + Dephospho-CoA → ADP + CoA | cytosol | 2.7.1.24 | - | -
Dephospho-CoA nucleotidohydrolase | H2O + Dephospho-CoA → AMP + Phosphopantetheine | cytosol | 3.6.1.9 | - | -
ATP:pantothenate 4'-phosphotransferase | ATP + N-Pantothenoylcysteine ⇌ ADP + (R)-4'-Phosphopantothenoyl-L-cysteine | cytosol | 2.7.1.33 | - | -
N-[(R)-4'-Phosphopantothenoyl]-L-cysteine carboxy-lyase | H+ + (R)-4'-Phosphopantothenoyl-L-cysteine → CO2 + Phosphopantetheine | cytosol | 4.1.1.36 | - | -
CoA:apo-[acyl-carrier-protein] pantetheinephosphotransferase | CoA + apo-ACP → Adenosine 3-5-bisphosphate + ACP | cytosol | 2.7.8.7 | - | -
ATP:pantothenate 4'-phosphotransferase | ATP + PAN → ADP + 4-phosphopantothenate | cytosol | 2.7.1.33 | - | -
phosphopantothenate-cysteine ligase | CTP + L-Cysteine + 4-phosphopantothenate → PPi + CMP + (R)-4'-Phosphopantothenoyl-L-cysteine | cytosol | 6.3.2.5 | - | -

Subsystem: Pantothenate and CoA biosynthesis